One subsystem of Path2Models BMID000000141769, a genome-scale metabolic model of Acetobacter pasteurianus IFO 3283-32: 5 reactions and 7 genes.
The model assigns no subsystems; reactions are grouped by the KEGG pathway of their KEGG reaction, so a group may be only a fragment of its pathway. Arrows are two-way because the pipeline did not curate directions.

- H2O + citraconate(2-) ⇌ D-erythro-3-methylmalate(2-) in the intracellular. R03898 (EC 4.2.1.35), encoded by APA32_17120 or APA32_17130.
- NADH(2-) + CO(2) + 2-oxobutanoate ⇌ D-erythro-3-methylmalate(2-) + NAD(+) in the intracellular. (2R,3S)-3-methylmalate:NAD+ oxidoreductase (EC 1.1.1.85, 1.1.1.n5), encoded by APA32_17110.
- H2O + citraconate(2-) ⇌ D-citramalate(2-) in the intracellular. (R)-2-Methylmalate hydro-lyase (EC 4.2.1.35), encoded by APA32_17120 or APA32_17130.
- H(+) + 2 pyruvate ⇌ CO(2) + 2-acetyllactate in the intracellular. pyruvate:pyruvate acetaldehydetransferase (decarboxylating) (EC 2.2.1.6, 4.1.3.18), encoded by APA32_03810 or APA32_19260 or APA32_19270.
- H(+) + 2-acetyllactate ⇌ CO(2) + (R)-acetoin in the intracellular. 2-Acetolactate carboxy-lyase (EC 4.1.1.5), encoded by APA32_03800.

Subsystem: C5-Branched dibasic acid metabolism